Phosphatidylethanolamine Biosynthesis PE(14:0/20:3(8Z,11Z,14Z)-O(5,6)) (SMP0127094, PW128713)

Organism: Homo sapiens
Category: Metabolic

Reactions among these elements
1. Ethanolamine + Adenosine triphosphate => O-Phosphoethanolamine + Adenosine diphosphate + Hydrogen Ion; catalysed by Choline/ethanolamine kinase (CHKA)
2. Cytidine triphosphate + O-Phosphoethanolamine => Pyrophosphate + CDP-ethanolamine; catalysed by Ethanolamine-phosphate cytidylyltransferase (PCYT2)

Proteins
Choline/ethanolamine kinase (CHKB, Q9Y259); Ethanolamine-phosphate cytidylyltransferase (PCYT2, Q99447); PhosphatidylSerine SYnthase; Choline/EthanolaminePhosphoTransferase

Genes in the diagram
CHKA, PTDSS1, PISD, CEPT1

Metabolites
Adenosine diphosphate; Adenosine triphosphate; Carbon dioxide; CDP-ethanolamine; Choline; Cytidine monophosphate; Cytidine triphosphate; Ethanolamine; Hydrogen Ion; L-Serine; O-Phosphoethanolamine; Phosphatidylcholine; Pyrophosphate

Description
Phosphatidylethanolamines (PE) are a class of phospholipids that incorporate a phosphoric acid headgroup into a diacylglycerol backbone. They are the second most abundant phospholipid in eukaryotic cell membranes, and contrary to phosphatidylcholine, it is concentrated with phosphatidylserine in the cell membrane's inner leaflet. In Homo sapiens, there exist two phosphatidylethanolamine biosynthesis pathways. In the visualization, all enzymes that are dark green in colour are membrane-localized. The first pathway synthesizes phosphatidylethanolamine from ethanolamine via the Kennedy pathway. First, the cytosol-localized enzyme choline/ethanolamine kinase catalyzes the conversion of choline into phosphocholine. Second, choline-phosphate cytidylyltransferase, localized to the endoplasmic reticulum membrane, catalyzes the conversion of phosphocholine to CDP-choline. Last, choline/ethanolaminephosphotransferase catalyzes phosphatidylcholine biosynthesis from CDP-choline. It requires either magnesium or manganese ions as cofactors. Phosphatidylethanolamine is also synthesized from phosphatidylserine at the mitochondrial inner membrane by phosphatidylserine decarboxylase. Phosphatidylserine, itself, is synthesized using a base-exchange reaction with phosphatidylcholine. This reaction is catalyzed by phosphatidylserine synthase which is located in the endoplasmic reticulum membrane.

References
PMID 22791820, PMID 10893425, PMID 19915674, PMID 1618328, PMID 16554811, PMID 15489334, PMID 9083101, PMID 14702039